A KEGG organism pathway
Organism: Mycobacterium malmoense (Prokaryotes > Bacteria > Actinomycetota > Mycobacterium) (part 3 of 8)
Genes are placed on KEGG's reference pathway by orthology. The organism may not use every step.

[Reaction sequence 23]
4. N-Acetyl-L-glutamate 5-semialdehyde <=> N-Acetylornithine. N-Acetylornithine + 2-Oxoglutarate <=> N-Acetyl-L-glutamate 5-semialdehyde + L-Glutamate (R02283, EC 2.6.1.11). Catalysed by acetylornithine/N-succinyldiaminopimelate aminotransferase: K3U93_11380.
5. N-Acetylornithine <=> L-Ornithine. N-Acetylornithine + L-Glutamate <=> L-Ornithine + N-Acetyl-L-glutamate (R02282, EC 2.3.1.35). Catalysed by glutamate N-acetyltransferase / amino-acid N-acetyltransferase: argJ.

[Reaction sequence 24]
1. IMP <=> Xanthosine 5'-phosphate. IMP + NAD+ + H2O <=> Xanthosine 5'-phosphate + NADH + H+ (R01130, EC 1.1.1.205). Catalysed by IMP dehydrogenase: guaB (K3U93_04870), K3U93_04875.
2. Xanthosine 5'-phosphate <=> GMP. ATP + Xanthosine 5'-phosphate + Ammonia <=> AMP + Diphosphate + GMP (R01230, EC 6.3.5.2). Catalysed by GMP synthase (glutamine-hydrolysing): guaA (K3U93_04910). Alternatively: ATP + Xanthosine 5'-phosphate + L-Glutamine + H2O <=> AMP + Diphosphate + GMP + L-Glutamate (R01231, EC 6.3.5.2). Catalysed by GMP synthase (glutamine-hydrolysing): guaA.
3. GMP <=> GDP. ATP + GMP <=> ADP + GDP (R00332, EC 2.7.4.8). Catalysed by guanylate kinase: gmk (K3U93_09975).
4. GDP <=> GTP. ATP + GDP <=> ADP + GTP (R00330, EC 2.7.4.6). Catalysed by nucleoside-diphosphate kinase: ndk.

[Reaction sequence 25]
1. UMP <=> UDP. ATP + UMP <=> ADP + UDP (R00158, EC 2.7.4.22). Catalysed by uridylate kinase: pyrH (K3U93_08105).
2. UDP <=> UTP. ATP + UDP <=> ADP + UTP (R00156, EC 2.7.4.6). Catalysed by nucleoside-diphosphate kinase: ndk.
3. UTP <=> CTP. ATP + UTP + Ammonia <=> ADP + Orthophosphate + CTP (R00571, EC 6.3.4.2). Catalysed by CTP synthase: K3U93_11565. Alternatively: ATP + UTP + L-Glutamine + H2O <=> ADP + Orthophosphate + CTP + L-Glutamate (R00573, EC 6.3.4.2). Catalysed by CTP synthase: K3U93_11565.
4. CTP <=> CDP. ATP + CDP <=> ADP + CTP (R00570, EC 2.7.4.6). Catalysed by nucleoside-diphosphate kinase: ndk.

[Reaction sequence 26]
1. L-Aspartate <=> Iminoaspartate. L-Aspartate + Oxygen <=> Iminoaspartate + Hydrogen peroxide (R00481, EC 1.4.3.16). Catalysed by L-aspartate oxidase: K3U93_11000.
2. Iminoaspartate <=> Quinolinate. Quinolinate + 2 H2O + Orthophosphate <=> Iminoaspartate + Glycerone phosphate (R04292, EC 2.5.1.72). Catalysed by quinolinate synthase: nadA (K3U93_10995).
3. Quinolinate <=> Nicotinate D-ribonucleotide. Nicotinate D-ribonucleotide + Diphosphate + CO2 <=> Quinolinate + 5-Phospho-alpha-D-ribose 1-diphosphate (R03348, EC 2.4.2.19). Catalysed by nicotinate-nucleotide pyrophosphorylase (carboxylating): nadC (K3U93_11005).
4. Nicotinate D-ribonucleotide <=> Deamino-NAD+. ATP + Nicotinate D-ribonucleotide <=> Diphosphate + Deamino-NAD+ (R03005, EC 2.7.7.18). Catalysed by nicotinate-nucleotide adenylyltransferase: nadD (K3U93_16060).
5. Deamino-NAD+ <=> NAD+. ATP + Deamino-NAD+ + L-Glutamine + H2O <=> AMP + Diphosphate + NAD+ + L-Glutamate (R00257, EC 6.3.5.1). Catalysed by NAD+ synthase (glutamine-hydrolysing): K3U93_16110.

[Reaction sequence 27]
1. L-Valine <=> 3-Methyl-2-oxobutanoic acid. Reaction R01214 (K3U93_14635), as in step 5 of reaction sequence 6.
2. 3-Methyl-2-oxobutanoic acid <=> 2-Dehydropantoate. 5,10-Methylenetetrahydrofolate + 3-Methyl-2-oxobutanoic acid + H2O <=> Tetrahydrofolate + 2-Dehydropantoate (R01226, EC 2.1.2.11). Catalysed by 3-methyl-2-oxobutanoate hydroxymethyltransferase: panB (K3U93_14730).
3. 2-Dehydropantoate <=> (R)-Pantoate. (R)-Pantoate + NADP+ <=> 2-Dehydropantoate + NADPH + H+ (R02472, EC 1.1.1.169). Catalysed by 2-dehydropantoate 2-reductase: K3U93_09690, K3U93_11625.
4. New starting compound: L-Aspartate <=> beta-Alanine. L-Aspartate <=> beta-Alanine + CO2 (R00489, EC 4.1.1.11, 4.1.1.15). Catalysed by aspartate 1-decarboxylase: K3U93_22900; glutamate decarboxylase: K3U93_04800.
5. (R)-Pantoate + beta-Alanine <=> Pantothenate. ATP + (R)-Pantoate + beta-Alanine <=> AMP + Diphosphate + Pantothenate (R02473, EC 6.3.2.1). Catalysed by pantoate--beta-alanine ligase: panC (K3U93_22905).

[Reaction sequence 28]
1. Pantothenate <=> D-4'-Phosphopantothenate. ATP + Pantothenate <=> ADP + D-4'-Phosphopantothenate (R03018, EC 2.7.1.33). Catalysed by type I pantothenate kinase: coaA (K3U93_19075); type III pantothenate kinase: K3U93_22895.
2. D-4'-Phosphopantothenate <=> (R)-4'-Phosphopantothenoyl-L-cysteine. CTP + D-4'-Phosphopantothenate + L-Cysteine <=> CMP + Diphosphate + (R)-4'-Phosphopantothenoyl-L-cysteine (R04231, EC 6.3.2.5). Catalysed by phosphopantothenoylcysteine decarboxylase / phosphopantothenate---cysteine ligase: coaBC (K3U93_09985).
3. (R)-4'-Phosphopantothenoyl-L-cysteine <=> Pantetheine 4'-phosphate. (R)-4'-Phosphopantothenoyl-L-cysteine <=> Pantetheine 4'-phosphate + CO2 (R03269, EC 4.1.1.36). Catalysed by phosphopantothenoylcysteine decarboxylase / phosphopantothenate---cysteine ligase: coaBC.
4. Pantetheine 4'-phosphate <=> Dephospho-CoA. ATP + Pantetheine 4'-phosphate <=> Diphosphate + Dephospho-CoA (R03035, EC 2.7.7.3). Catalysed by pantetheine-phosphate adenylyltransferase: coaD (K3U93_07785).
5. Dephospho-CoA <=> CoA. ATP + Dephospho-CoA <=> ADP + CoA (R00130, EC 2.7.1.24). Catalysed by dephospho-CoA kinase: K3U93_11210.

[Reaction sequence 29]
1. Pimeloyl-[acyl-carrier protein] <=> 8-Amino-7-oxononanoate. Pimeloyl-[acyl-carrier protein] + L-Alanine <=> 8-Amino-7-oxononanoate + Acyl-carrier protein + CO2 (R10124, EC 2.3.1.47). Catalysed by 8-amino-7-oxononanoate synthase: K3U93_10955.
2. New starting compound: Pimeloyl-CoA <=> 8-Amino-7-oxononanoate. Pimeloyl-CoA + L-Alanine <=> 8-Amino-7-oxononanoate + CoA + CO2 (R03210, EC 2.3.1.47). Catalysed by 8-amino-7-oxononanoate synthase: K3U93_10955.
3. 8-Amino-7-oxononanoate <=> 7,8-Diaminononanoate. S-Adenosyl-L-methionine + 8-Amino-7-oxononanoate <=> S-Adenosyl-4-methylthio-2-oxobutanoate + 7,8-Diaminononanoate (R03231, EC 2.6.1.62). Catalysed by adenosylmethionine---8-amino-7-oxononanoate aminotransferase: K3U93_10950.
4. 7,8-Diaminononanoate <=> Dethiobiotin. ATP + 7,8-Diaminononanoate + CO2 <=> ADP + Orthophosphate + Dethiobiotin (R03182, EC 6.3.3.3). Catalysed by dethiobiotin synthetase: bioD (K3U93_10960).
5. Dethiobiotin <=> Biotin. Dethiobiotin + Sulfur donor + 2 S-Adenosyl-L-methionine + 2 e- + 2 H+ <=> Biotin + 2 L-Methionine + 2 5'-Deoxyadenosine (R01078, EC 2.8.1.6). Catalysed by biotin synthase: K3U93_07750, bioB (K3U93_10970), bioB (K3U93_21405).

[Reaction sequence 30]
1. Sulfate <=> Adenylyl sulfate. ATP + Sulfate <=> Diphosphate + Adenylyl sulfate (R00529, EC 2.7.7.4). Catalysed by bifunctional enzyme CysN/CysC: cysC (K3U93_17735), cysC (K3U93_18305); sulfate adenylyltransferase subunit 2: cysD (K3U93_17740), cysD (K3U93_18300); sulfate adenylyltransferase: sat (K3U93_18370).
2. Adenylyl sulfate <=> 3'-Phosphoadenylyl sulfate. ATP + Adenylyl sulfate <=> ADP + 3'-Phosphoadenylyl sulfate (R00509, EC 2.7.1.25). Catalysed by adenylylsulfate kinase: cysC (K3U93_18395); bifunctional enzyme CysN/CysC: cysC.
3. 3'-Phosphoadenylyl sulfate <=> Sulfite. Thioredoxin + 3'-Phosphoadenylyl sulfate <=> Thioredoxin disulfide + Sulfite + Adenosine 3',5'-bisphosphate (R02021, EC 1.8.4.8). Catalysed by phosphoadenosine phosphosulfate reductase: K3U93_12255, K3U93_15835.
4. Sulfite <=> Hydrogen sulfide. Hydrogen sulfide + 3 NADP+ + 3 H2O <=> Sulfite + 3 NADPH + 3 H+ (R00858, EC 1.8.1.2). Catalysed by sulfite reductase (NADPH) flavoprotein alpha-component: K3U93_15450. Alternatively: Hydrogen sulfide + 6 Oxidized ferredoxin + 3 H2O <=> Sulfite + 6 Reduced ferredoxin + 6 H+ (R00859, EC 1.8.7.1). Catalysed by sulfite reductase (ferredoxin): K3U93_12250, K3U93_15830.

[Reaction sequence 31]
1. Acetyl-CoA <=> Malonyl-CoA. ATP + Acetyl-CoA + HCO3- <=> ADP + Orthophosphate + Malonyl-CoA (R00742, EC 6.4.1.2). Catalysed by acetyl-CoA/propionyl-CoA/long-chain acyl-CoA carboxylase, biotin carboxylase, biotin carboxyl carrier protein: K3U93_05465; acetyl-CoA/propionyl-CoA carboxylase carboxyl transferase subunit: K3U93_14885.
2. Malonyl-CoA <=> Malonyl-[acyl-carrier protein]. Malonyl-CoA + Acyl-carrier protein <=> CoA + Malonyl-[acyl-carrier protein] (R01626, EC 2.3.1.39, 2.3.1.-). Catalysed by [acyl-carrier-protein] S-malonyltransferase: K3U93_04110, K3U93_14865; fatty acid synthase, bacteria type: K3U93_16795.
3. From the substrate of step 1: Acetyl-CoA <=> Acetyl-[acyl-carrier protein]. Acetyl-CoA + Acyl-carrier protein <=> CoA + Acetyl-[acyl-carrier protein] (R01624, EC 2.3.1.-). Catalysed by fatty acid synthase, bacteria type: K3U93_16795.
4. Acetyl-[acyl-carrier protein] + Malonyl-[acyl-carrier protein] <=> Acetoacetyl-[acp]. Reaction R04355 (K3U93_16795), as in step 1 of reaction sequence 1.
  Alternative to steps 3-4: Acetyl-CoA + Malonyl-[acyl-carrier protein] <=> Acetoacetyl-[acp]. Acetyl-CoA + Malonyl-[acyl-carrier protein] <=> Acetoacetyl-[acp] + CoA + CO2 (R10707, EC 2.3.1.180). Catalysed by 3-oxoacyl-[acyl-carrier-protein] synthase III: K3U93_04600, K3U93_06560, K3U93_06565.

[Reaction sequence 32]
1. L-Glutamate + L-Cysteine <=> gamma-L-Glutamyl-L-cysteine. ATP + L-Glutamate + L-Cysteine <=> ADP + Orthophosphate + gamma-L-Glutamyl-L-cysteine (R00894, EC 6.3.2.2). Catalysed by glutamate---cysteine ligase: egtA (K3U93_23425); glutamate---cysteine ligase / carboxylate-amine ligase: K3U93_03155.
2. New starting compound: L-Histidine <=> Hercynine. L-Histidine + 3 S-Adenosyl-L-methionine + H+ <=> Hercynine + 3 S-Adenosyl-L-homocysteine (R01169, EC 2.1.1.44). Catalysed by L-histidine Nalpha-methyltransferase: egtD (K3U93_23410).
3. gamma-L-Glutamyl-L-cysteine + Hercynine <=> gamma-L-Glutamyl-S-(hercyn-2-yl)-L-cysteine S-oxide. Hercynine + gamma-L-Glutamyl-L-cysteine + Oxygen <=> gamma-L-Glutamyl-S-(hercyn-2-yl)-L-cysteine S-oxide + H2O (R11013, EC 1.14.99.50). Catalysed by gamma-glutamyl hercynylcysteine S-oxide synthase: egtB (K3U93_23420).
4. gamma-L-Glutamyl-S-(hercyn-2-yl)-L-cysteine S-oxide <=> S-(Hercyn-2-yl)-L-cysteine S-oxide. gamma-L-Glutamyl-S-(hercyn-2-yl)-L-cysteine S-oxide + H2O <=> S-(Hercyn-2-yl)-L-cysteine S-oxide + L-Glutamate (R11021, EC 3.5.1.118). Catalysed by gamma-glutamyl hercynylcysteine S-oxide hydrolase: egtC (K3U93_23415).
5. S-(Hercyn-2-yl)-L-cysteine S-oxide <=> Ergothioneine. S-(Hercyn-2-yl)-L-cysteine S-oxide + Reduced acceptor <=> Ergothioneine + Pyruvate + Ammonia + Acceptor (R11023, EC 4.4.1.36). Catalysed by hercynylcysteine S-oxide lyase: egtE (K3U93_23405).

[Reaction sequence 33]
1. Decaprenol phosphate + UDP-N-acetyl-D-glucosamine <=> GlcNAc-pyrophosphoryldecaprenol. UDP-N-acetyl-D-glucosamine + Decaprenol phosphate <=> UMP + GlcNAc-pyrophosphoryldecaprenol (R12075, EC 2.7.8.35). Catalysed by UDP-GlcNAc:undecaprenyl-phosphate/decaprenyl-phosphate GlcNAc-1-phosphate transferase: K3U93_17535.
2. GlcNAc-pyrophosphoryldecaprenol + dTDP-L-rhamnose <=> Rhamnosyl-N-acetyl-glucosaminyl-decaprenyl diphosphate. dTDP-L-rhamnose + GlcNAc-pyrophosphoryldecaprenol <=> dTDP + Rhamnosyl-N-acetyl-glucosaminyl-decaprenyl diphosphate (R12077, EC 2.4.1.289). Catalysed by N-acetylglucosaminyl-diphospho-decaprenol L-rhamnosyltransferase: K3U93_05755.
3. Rhamnosyl-N-acetyl-glucosaminyl-decaprenyl diphosphate + UDP-alpha-D-galactofuranose <=> Glycolipid 3. UDP-alpha-D-galactofuranose + Rhamnosyl-N-acetyl-glucosaminyl-decaprenyl diphosphate <=> UDP + Glycolipid 3 (R12078, EC 2.4.1.287). Catalysed by rhamnopyranosyl-N-acetylglucosaminyl-diphospho-decaprenol beta-1,3/1,4-galactofuranosyltransferase: K3U93_24000.
4. Glycolipid 3 <=> Glycolipid 4. UDP-alpha-D-galactofuranose + Glycolipid 3 <=> UDP + Glycolipid 4 (R12079, EC 2.4.1.287). Catalysed by rhamnopyranosyl-N-acetylglucosaminyl-diphospho-decaprenol beta-1,3/1,4-galactofuranosyltransferase: K3U93_24000.
5. Glycolipid 4 <=> Glycolipid 5. UDP-alpha-D-galactofuranose + Glycolipid 4 <=> UDP + Glycolipid 5 (R12080, EC 2.4.1.288). Catalysed by galactofuranosylgalactofuranosylrhamnosyl-N-acetylglucosaminyl-diphospho-decaprenol beta-1,5/1,6-galactofuranosyltransferase: K3U93_24150.

[Reaction sequence 34]
1. L-Glutamate <=> 4-Aminobutanoate. L-Glutamate <=> 4-Aminobutanoate + CO2 (R00261, EC 4.1.1.15). Catalysed by glutamate decarboxylase: K3U93_04800.
2. 4-Aminobutanoate <=> Succinate semialdehyde. 4-Aminobutanoate + 2-Oxoglutarate <=> Succinate semialdehyde + L-Glutamate (R01648, EC 2.6.1.19). Catalysed by 4-aminobutyrate aminotransferase / (S)-3-amino-2-methylpropionate transaminase / 5-aminovalerate transaminase: gabT (K3U93_09585).
3. Succinate semialdehyde <=> Succinate. Succinate semialdehyde + NAD+ + H2O <=> Succinate + NADH + H+ (R00713, EC 1.2.1.16). Catalysed by succinate-semialdehyde dehydrogenase / glutarate-semialdehyde dehydrogenase: K3U93_02065, K3U93_02100. Alternatively: Succinate semialdehyde + NADP+ + H2O <=> Succinate + NADPH + H+ (R00714, EC 1.2.1.16, 1.2.1.79). Catalysed by succinate-semialdehyde dehydrogenase / glutarate-semialdehyde dehydrogenase: K3U93_02065, K3U93_02100.

[Reaction sequence 35]
1. alpha-D-Glucose <=> alpha-D-Glucose 6-phosphate. Reaction R01786 (K3U93_04115), as in step 1 of reaction sequence 7. Alternatively: Reaction R02189 (K3U93_08945), as in step 1 of reaction sequence 7.
2. alpha-D-Glucose 6-phosphate <=> D-Glucose 1-phosphate. D-Glucose 1-phosphate <=> alpha-D-Glucose 6-phosphate (R00959, EC 5.4.2.2). Catalysed by phosphoglucomutase: pgm (K3U93_07135).
3. D-Glucose 1-phosphate <=> UDP-glucose. UTP + D-Glucose 1-phosphate <=> Diphosphate + UDP-glucose (R00289, EC 2.7.7.9). Catalysed by UTP--glucose-1-phosphate uridylyltransferase: K3U93_19730.

[Reaction sequence 36]
1. Glycine + Lipoylprotein <=> [Protein]-S8-aminomethyldihydrolipoyllysine + CO2 (R03425, EC 1.4.4.2). Catalysed by glycine cleavage system P protein (glycine dehydrogenase): gcvP (K3U93_12480).
2. [Protein]-S8-aminomethyldihydrolipoyllysine + Tetrahydrofolate <=> Dihydrolipoylprotein + 5,10-Methylenetetrahydrofolate + Ammonia (R04125, EC 2.1.2.10). Catalysed by glycine cleavage system T protein (aminomethyltransferase): gcvT (K3U93_14640).
3. Dihydrolipoylprotein <=> Lipoylprotein. Dihydrolipoylprotein + NAD+ <=> Lipoylprotein + NADH + H+ (R03815, EC 1.8.1.4). Catalysed by dihydrolipoyl dehydrogenase: lpdA.
4. From the substrate of step 2: Glycine + Tetrahydrofolate <=> Ammonia + 5,10-Methylenetetrahydrofolate. Glycine + Tetrahydrofolate + NAD+ <=> 5,10-Methylenetetrahydrofolate + Ammonia + CO2 + NADH + H+ (R01221, EC 1.4.1.27). Catalysed by glycine cleavage system P protein (glycine dehydrogenase): gcvP; dihydrolipoyl dehydrogenase: lpdA; glycine cleavage system T protein (aminomethyltransferase): gcvT; glycine cleavage system H protein: gcvH (K3U93_12455).

[Reaction sequence 37]
1. D-Galactose <=> alpha-D-Galactose (R10619, EC 5.1.3.3). Catalysed by aldose 1-epimerase: K3U93_02770.
2. alpha-D-Galactose <=> alpha-D-Galactose 1-phosphate. ATP + alpha-D-Galactose <=> ADP + alpha-D-Galactose 1-phosphate (R01092, EC 2.7.1.6). Catalysed by galactokinase: K3U93_20480.
3. alpha-D-Galactose 1-phosphate + UDP-glucose <=> UDP-alpha-D-galactose + D-Glucose 1-phosphate. UDP-glucose + alpha-D-Galactose 1-phosphate <=> D-Glucose 1-phosphate + UDP-alpha-D-galactose (R00955, EC 2.7.7.12). Catalysed by UDPglucose--hexose-1-phosphate uridylyltransferase: galT (K3U93_20485).
4. UDP-alpha-D-galactose <=> UDP-glucose. UDP-glucose <=> UDP-alpha-D-galactose (R00291, EC 5.1.3.2). Catalysed by UDP-glucose 4-epimerase: K3U93_20895, K3U93_23030.

[Reaction sequence 38]
1. 3-Methyl-2-oxobutanoic acid + Acetyl-CoA <=> alpha-Isopropylmalate. alpha-Isopropylmalate + CoA <=> Acetyl-CoA + 3-Methyl-2-oxobutanoic acid + H2O (R01213, EC 2.3.3.13). Catalysed by 2-isopropylmalate synthase: leuA (K3U93_23470).
2. alpha-Isopropylmalate => (2R,3S)-3-Isopropylmalate. alpha-Isopropylmalate <=> 2-Isopropylmaleate + H2O (R03968, EC 4.2.1.33). Catalysed by 3-isopropylmalate/(R)-2-methylmalate dehydratase large subunit: leuC (K3U93_07620); 3-isopropylmalate/(R)-2-methylmalate dehydratase small subunit: leuD (K3U93_07625). Then: (2R,3S)-3-Isopropylmalate <=> 2-Isopropylmaleate + H2O (R04001, EC 4.2.1.33). Catalysed by 3-isopropylmalate/(R)-2-methylmalate dehydratase large subunit: leuC; 3-isopropylmalate/(R)-2-methylmalate dehydratase small subunit: leuD.
3. (2R,3S)-3-Isopropylmalate <=> 4-Methyl-2-oxopentanoate. (2R,3S)-3-Isopropylmalate + NAD+ <=> (2S)-2-Isopropyl-3-oxosuccinate + NADH + H+ (R04426, EC 1.1.1.85). Catalysed by 3-isopropylmalate dehydrogenase: K3U93_07580. Then: 4-Methyl-2-oxopentanoate + CO2 <=> (2S)-2-Isopropyl-3-oxosuccinate (R01652). Non-enzymatic.

[Reaction sequence 39]
1. Pyruvate + Thiamin diphosphate => 2-(alpha-Hydroxyethyl)thiamine diphosphate. Pyruvate + Thiamin diphosphate <=> 2-(alpha-Hydroxyethyl)thiamine diphosphate + CO2 (R00014, EC 1.2.4.1, 2.2.1.6). Catalysed by pyruvate dehydrogenase E1 component: aceE (K3U93_14855); acetolactate synthase I/II/III large subunit: K3U93_02070, K3U93_04590, K3U93_07555, K3U93_22355; acetolactate synthase I/III small subunit: ilvN.
2. 2-(alpha-Hydroxyethyl)thiamine diphosphate + Enzyme N6-(lipoyl)lysine <=> [Dihydrolipoyllysine-residue acetyltransferase] S-acetyldihydrolipoyllysine + Thiamin diphosphate (R03270, EC 1.2.4.1). Catalysed by pyruvate dehydrogenase E1 component: aceE.
3. [Dihydrolipoyllysine-residue acetyltransferase] S-acetyldihydrolipoyllysine => Acetyl-CoA + Enzyme N6-(dihydrolipoyl)lysine. Acetyl-CoA + Enzyme N6-(dihydrolipoyl)lysine <=> CoA + [Dihydrolipoyllysine-residue acetyltransferase] S-acetyldihydrolipoyllysine (R02569, EC 2.3.1.12). Catalysed by pyruvate dehydrogenase E2 component (dihydrolipoyllysine-residue acetyltransferase): sucB (K3U93_14660).
  Alternative to steps 1-3: Pyruvate <=> Acetyl-CoA. Pyruvate + CoA + NAD+ <=> Acetyl-CoA + CO2 + NADH + H+ (R00209, EC 1.2.1.104). Catalysed by pyruvate dehydrogenase E1 component: aceE; dihydrolipoyl dehydrogenase: lpdA; pyruvate dehydrogenase E2 component (dihydrolipoyllysine-residue acetyltransferase): sucB. Alternatively: 2 Reduced ferredoxin + Acetyl-CoA + CO2 + 2 H+ <=> 2 Oxidized ferredoxin + Pyruvate + CoA (R01196, EC 1.2.7.1, 1.2.7.11). Catalysed by 2-oxoglutarate/2-oxoacid ferredoxin oxidoreductase subunit alpha: K3U93_16240; 2-oxoglutarate/2-oxoacid ferredoxin oxidoreductase subunit beta: K3U93_16235; pyruvate-ferredoxin/flavodoxin oxidoreductase: nifJ (K3U93_06370). Alternatively: Pyruvate + CoA + Oxidized flavodoxin <=> Acetyl-CoA + CO2 + Reduced flavodoxin (R10866, EC 1.2.8.1). Catalysed by pyruvate-ferredoxin/flavodoxin oxidoreductase: nifJ.
4. Enzyme N6-(dihydrolipoyl)lysine <=> Enzyme N6-(lipoyl)lysine. Reaction R07618 (lpdA), as in step 6 of reaction sequence 3.

[Reaction sequence 40]
1. D-Glucose 1-phosphate <=> dTDP-glucose. dTTP + D-Glucose 1-phosphate <=> Diphosphate + dTDP-glucose (R02328, EC 2.7.7.24). Catalysed by glucose-1-phosphate thymidylyltransferase: rfbA (K3U93_02665).
2. dTDP-glucose <=> dTDP-4-oxo-6-deoxy-D-glucose. dTDP-glucose <=> dTDP-4-oxo-6-deoxy-D-glucose + H2O (R06513, EC 4.2.1.46). Catalysed by dTDP-glucose 4,6-dehydratase: rfbB (K3U93_04650).
3. dTDP-4-oxo-6-deoxy-D-glucose <=> dTDP-4-dehydro-beta-L-rhamnose (R06514, EC 5.1.3.13). Catalysed by dTDP-4-dehydrorhamnose 3,5-epimerase: rfbC (K3U93_04645).
4. dTDP-4-dehydro-beta-L-rhamnose <=> dTDP-L-rhamnose. dTDP-L-rhamnose + NADP+ <=> dTDP-4-dehydro-beta-L-rhamnose + NADPH + H+ (R02777, EC 1.1.1.133). Catalysed by dTDP-4-dehydrorhamnose reductase: rfbD (K3U93_05750).

[Reaction sequence 41 (genes listed for only part of it)]
1. D-Glucose 1-phosphate <=> UDP-glucose. Reaction R00289 (K3U93_19730), as in step 3 of reaction sequence 35.
2. UDP-glucose <=> Amylose. UDP-glucose + Amylose <=> UDP + Amylose (R00292, EC 2.4.1.11). Catalysed by glycogen synthase: K3U93_07420.
3. From the substrate of step 1: D-Glucose 1-phosphate <=> ADP-glucose. ATP + D-Glucose 1-phosphate <=> Diphosphate + ADP-glucose (R00948, EC 2.7.7.27). Catalysed by glucose-1-phosphate adenylyltransferase: glgC (K3U93_18125).
4. ADP-glucose <=> Amylose. Reaction R02421. No gene is listed for this step.
5. Amylose <=> Starch (R02110, EC 2.4.1.18). Catalysed by 1,4-alpha-glucan branching enzyme: glgB (K3U93_17410); 1,4-alpha-glucan branching enzyme: K3U93_07425.

[Reaction sequence 42]
1. Octanoyl-[acp] <=> [Lipoyl-carrier protein E2]-N6-octanoyl-L-lysine. Octanoyl-[acp] + Lipoyl-carrier protein E2 <=> [Lipoyl-carrier protein E2]-N6-octanoyl-L-lysine + Acyl-carrier protein (R12427, EC 2.3.1.181). Catalysed by lipoyl(octanoyl) transferase: lipB (K3U93_14670).
2. [Lipoyl-carrier protein E2]-N6-octanoyl-L-lysine <=> Enzyme N6-(dihydrolipoyl)lysine. [Lipoyl-carrier protein E2]-N6-octanoyl-L-lysine + [Fe-S] cluster scaffold protein carrying a [4Fe-4S]2+ cluster + 2 S-Adenosyl-L-methionine + 2 Reduced [2Fe-2S] ferredoxin + 8 H+ <=> Enzyme N6-(dihydrolipoyl)lysine + [Fe-S] cluster scaffold protein + 2 Hydrogen sulfide + 4 Fe2+ + 2 L-Methionine + 2 5'-Deoxyadenosine + 2 Oxidized [2Fe-2S] ferredoxin (R12423, EC 2.8.1.8). Catalysed by lipoyl synthase: lipA (K3U93_14675).
3. From the substrate of step 1: Octanoyl-[acp] <=> [Glycine cleavage system H]-N6-octanoyl-L-lysine. Octanoyl-[acp] + Glycine cleavage system H <=> [Glycine cleavage system H]-N6-octanoyl-L-lysine + Acyl-carrier protein (R12428, EC 2.3.1.181). Catalysed by lipoyl(octanoyl) transferase: lipB.
4. [Glycine cleavage system H]-N6-octanoyl-L-lysine <=> Dihydrolipoylprotein. [Glycine cleavage system H]-N6-octanoyl-L-lysine + [Fe-S] cluster scaffold protein carrying a [4Fe-4S]2+ cluster + 2 S-Adenosyl-L-methionine + 2 Reduced [2Fe-2S] ferredoxin + 8 H+ <=> Dihydrolipoylprotein + [Fe-S] cluster scaffold protein + 2 Hydrogen sulfide + 4 Fe2+ + 2 L-Methionine + 2 5'-Deoxyadenosine + 2 Oxidized [2Fe-2S] ferredoxin (R12424, EC 2.8.1.8). Catalysed by lipoyl synthase: lipA.

[Reaction sequence 43]
1. L-Ornithine <=> L-Glutamate 5-semialdehyde. L-Ornithine + 2-Oxoglutarate <=> L-Glutamate 5-semialdehyde + L-Glutamate (R00667, EC 2.6.1.13). Catalysed by ornithine--oxo-acid transaminase: rocD (K3U93_15375).
2. L-Glutamate 5-semialdehyde <=> (S)-1-Pyrroline-5-carboxylate. L-Glutamate 5-semialdehyde <=> (S)-1-Pyrroline-5-carboxylate + H2O (R03314). Non-enzymatic.
3. (S)-1-Pyrroline-5-carboxylate <=> L-Proline. L-Proline + NAD+ <=> (S)-1-Pyrroline-5-carboxylate + NADH + H+ (R01248, EC 1.5.1.2). Catalysed by pyrroline-5-carboxylate reductase: proC (K3U93_20910). Alternatively: L-Proline + NADP+ <=> (S)-1-Pyrroline-5-carboxylate + NADPH + H+ (R01251, EC 1.5.1.2). Catalysed by pyrroline-5-carboxylate reductase: proC.
4. L-Proline <=> (S)-1-Pyrroline-5-carboxylate. L-Proline + Quinone <=> (S)-1-Pyrroline-5-carboxylate + Hydroquinone (R01253, EC 1.5.5.2). Catalysed by proline dehydrogenase: K3U93_18280.

[Reaction sequence 44]
1. 3-Phospho-D-glycerate <=> 3-Phosphonooxypyruvate. 3-Phospho-D-glycerate + NAD+ <=> 3-Phosphonooxypyruvate + NADH + H+ (R01513, EC 1.1.1.95). Catalysed by D-3-phosphoglycerate dehydrogenase / 2-oxoglutarate reductase: K3U93_04530, serA (K3U93_07575).
2. 3-Phosphonooxypyruvate <=> O-Phospho-L-serine. O-Phospho-L-serine + 2-Oxoglutarate <=> 3-Phosphonooxypyruvate + L-Glutamate (R04173, EC 2.6.1.52). Catalysed by phosphoserine aminotransferase: serC (K3U93_20215).
3. O-Phospho-L-serine <=> L-Serine. O-Phospho-L-serine + H2O <=> L-Serine + Orthophosphate (R00582, EC 3.1.3.3). Catalysed by phosphoserine phosphatase: serB (K3U93_07365).

[Reaction sequence 45]
1. L-Glutamate <=> L-Glutamyl 5-phosphate. ATP + L-Glutamate <=> ADP + L-Glutamyl 5-phosphate (R00239, EC 2.7.2.11). Catalysed by glutamate 5-kinase: proB (K3U93_16130).
2. L-Glutamyl 5-phosphate <=> L-Glutamate 5-semialdehyde. L-Glutamate 5-semialdehyde + Orthophosphate + NADP+ <=> L-Glutamyl 5-phosphate + NADPH + H+ (R03313, EC 1.2.1.41). Catalysed by glutamate-5-semialdehyde dehydrogenase: K3U93_16075.
3. L-Glutamate 5-semialdehyde <=> (S)-1-Pyrroline-5-carboxylate. L-Glutamate 5-semialdehyde <=> (S)-1-Pyrroline-5-carboxylate + H2O (R03314). Non-enzymatic.
4. (S)-1-Pyrroline-5-carboxylate <=> L-Proline. Reaction R01251 (proC), as in step 3 of reaction sequence 43.

[Reaction sequence 46]
1. Triacylglycerol <=> 1,2-Diacyl-sn-glycerol. Triacylglycerol + H2O <=> 1,2-Diacyl-sn-glycerol + Fatty acid (R02250, EC 3.1.1.3). Catalysed by triacylglycerol lipase: K3U93_15305.
2. 1,2-Diacyl-sn-glycerol <=> 1-Acylglycerol. 1,2-Diacyl-sn-glycerol + H2O <=> 1-Acylglycerol + Fatty acid (R02687, EC 3.1.1.3). Catalysed by triacylglycerol lipase: K3U93_15305.
3. 1-Acylglycerol <=> Glycerol. 1-Acylglycerol + H2O <=> Glycerol + Fatty acid (R01351, EC 3.1.1.23). Catalysed by acylglycerol lipase: K3U93_01770.

[Reaction sequence 47]
1. Propanoyl-CoA <=> (S)-Methylmalonyl-CoA. ATP + Propanoyl-CoA + HCO3- <=> ADP + Orthophosphate + (S)-Methylmalonyl-CoA (R01859, EC 6.4.1.3). Catalysed by acetyl-CoA/propionyl-CoA/long-chain acyl-CoA carboxylase, biotin carboxylase, biotin carboxyl carrier protein: K3U93_05465; acetyl-CoA/propionyl-CoA carboxylase carboxyl transferase subunit: K3U93_14885; propionyl-CoA/long-chain acyl-CoA carboxylase carboxyl transferase subunit: K3U93_05490; acyl-CoA carboxylase epsilon subunit: K3U93_05485.
2. (S)-Methylmalonyl-CoA <=> (R)-Methylmalonyl-CoA. (R)-Methylmalonyl-CoA <=> (S)-Methylmalonyl-CoA (R02765, EC 5.1.99.1). Catalysed by methylmalonyl-CoA/ethylmalonyl-CoA epimerase: mce (K3U93_17430).
3. (R)-Methylmalonyl-CoA <=> Succinyl-CoA (R00833, EC 5.4.99.2). Catalysed by methylmalonyl-CoA mutase: mutA (K3U93_10490), scpA (K3U93_10495); methylmalonyl-CoA mutase, N-terminal domain: K3U93_21325; methylmalonyl-CoA mutase, C-terminal domain: K3U93_21320.

[Reaction sequence 48]
1. Nitrate <=> Nitrite. Nitrite + Acceptor + H2O <=> Nitrate + Reduced acceptor (R00798, EC 1.7.99.-). Catalysed by nitrate reductase / nitrite oxidoreductase, alpha subunit: K3U93_18505; nitrate reductase / nitrite oxidoreductase, beta subunit: narH (K3U93_18500); nitrate reductase gamma subunit: narI (K3U93_18490). Alternatively: Nitrate + Hydroquinone <=> Nitrite + Quinone + H2O (R09497, EC 1.7.5.1). Catalysed by nitrate reductase / nitrite oxidoreductase, alpha subunit: K3U93_18505; nitrate reductase / nitrite oxidoreductase, beta subunit: narH; nitrate reductase gamma subunit: narI.
2. Nitrite <=> Ammonia. Ammonia + 3 NAD+ + 2 H2O <=> Nitrite + 3 NADH + 3 H+ (R00787, EC 1.7.1.15). Catalysed by nitrite reductase (NADH) large subunit: nirB (K3U93_02280); nitrite reductase (NADH) small subunit: nirD (K3U93_02285).

[Reaction sequence 49]
1. Phosphatidate <=> CDP-diacylglycerol. CTP + Phosphatidate <=> Diphosphate + CDP-diacylglycerol (R01799, EC 2.7.7.41). Catalysed by phosphatidate cytidylyltransferase: K3U93_08115.
2. CDP-diacylglycerol <=> Phosphatidylserine. CDP-diacylglycerol + L-Serine <=> CMP + Phosphatidylserine (R01800, EC 2.7.8.8). Catalysed by CDP-diacylglycerol---serine O-phosphatidyltransferase: pssA (K3U93_03210).
3. Phosphatidylserine <=> Phosphatidylethanolamine. Phosphatidylserine <=> Phosphatidylethanolamine + CO2 (R02055, EC 4.1.1.65). Catalysed by phosphatidylserine decarboxylase: K3U93_03215.

[Reaction sequence 50]
1. D-Fructose 6-phosphate <=> D-Mannose 6-phosphate. D-Mannose 6-phosphate <=> D-Fructose 6-phosphate (R00772, EC 5.3.1.8). Catalysed by mannose-6-phosphate isomerase: manA (K3U93_05805).
2. D-Mannose 6-phosphate <=> D-Mannose 1-phosphate (R01818, EC 5.4.2.8). Catalysed by phosphomannomutase: K3U93_05265, K3U93_05795.
3. D-Mannose 1-phosphate <=> GDP-mannose. GTP + D-Mannose 1-phosphate <=> Diphosphate + GDP-mannose (R00885, EC 2.7.7.13). Catalysed by mannose-1-phosphate guanylyltransferase: K3U93_05760.

[Reaction sequence 51]
1. L-Serine <=> O-Acetyl-L-serine. L-Serine + Acetyl-CoA <=> O-Acetyl-L-serine + CoA (R00586, EC 2.3.1.30). Catalysed by serine O-acetyltransferase: cysE (K3U93_15545).
2. O-Acetyl-L-serine + Hydrogen sulfide <=> L-Cysteine. O-Acetyl-L-serine + Hydrogen sulfide <=> L-Cysteine + Acetate (R00897, EC 2.5.1.47). Catalysed by cysteine synthase: cysK (K3U93_15540).

[Reaction sequence 52]
1. Acetyl-CoA <=> Acetyl phosphate. Acetyl-CoA + Orthophosphate <=> CoA + Acetyl phosphate (R00230, EC 2.3.1.8). Catalysed by phosphate acetyltransferase: pta (K3U93_02975).
2. Acetyl phosphate <=> Acetate. ATP + Acetate <=> ADP + Acetyl phosphate (R00315, EC 2.7.2.1). Catalysed by acetate kinase: K3U93_02980.

[Reaction sequence 53]
1. UDP-glucose <=> UDP-glucuronate. UDP-glucose + H2O + 2 NAD+ <=> UDP-glucuronate + 2 NADH + 2 H+ (R00286, EC 1.1.1.22). Catalysed by UDPglucose 6-dehydrogenase: K3U93_02645, K3U93_19580.
2. UDP-glucuronate <=> UDP-D-galacturonate (R01385, EC 5.1.3.6). Catalysed by UDP-glucuronate 4-epimerase: K3U93_13080.

[Reaction sequence 54 (genes listed for only part of it)]
1. Acetyl-CoA <=> Malonyl-CoA. Reaction R00742 (K3U93_05465, K3U93_14885), as in step 1 of reaction sequence 31.
2. Malonyl-CoA + Acyl-carrier protein <=> Malonyl-[acyl-carrier protein]. Reaction R01626 (K3U93_04110, K3U93_14865, K3U93_16795), as in step 2 of reaction sequence 31.
3. Long-chain acyl-CoA + Malonyl-[acyl-carrier protein] => Long-chain 3-oxoacyl-[acyl-carrier protein]. Reaction R13257. No gene is listed for this step.
4. From the product of step 2: Long-chain acyl-[acyl-carrier protein] + Malonyl-[acyl-carrier protein] => Long-chain 3-oxoacyl-[acyl-carrier protein]. Long-chain acyl-[acyl-carrier protein] + Malonyl-[acyl-carrier protein] <=> Long-chain 3-oxoacyl-[acyl-carrier protein] + CO2 + Acyl-carrier protein (R13258, EC 2.3.1.293). Catalysed by meromycolic acid 3-oxoacyl-[acyl-carrier protein] synthase I: K3U93_14875.
5. Long-chain 3-oxoacyl-[acyl-carrier protein] => Long-chain (3R)-3-hydroxyacyl-[acyl-carrier protein]. Long-chain (3R)-3-hydroxyacyl-[acyl-carrier protein] + NADP+ <=> Long-chain 3-oxoacyl-[acyl-carrier protein] + NADPH + H+ (R13259, EC 1.1.1.-). Catalysed by meromycolic acid 3-oxoacyl-[acyl-carrier protein] reductase: K3U93_10430.
6. Long-chain (3R)-3-hydroxyacyl-[acyl-carrier protein] => Long-chain trans-2-enoyl-[acyl-carrier protein]. Long-chain (3R)-3-hydroxyacyl-[acyl-carrier protein] <=> Long-chain trans-2-enoyl-[acyl-carrier protein] + H2O (R13260, EC 4.2.1.-). Catalysed by meromycolic acid (3R)-3-hydroxyacyl-[acyl-carrier protein] dehydratase HadA: hadA (K3U93_04020); meromycolic acid (3R)-3-hydroxyacyl-[acyl-carrier protein] dehydratase HadB: hadB (K3U93_04025).
7. Long-chain trans-2-enoyl-[acyl-carrier protein] => Long-chain acyl-[acyl-carrier protein]. Long-chain acyl-[acyl-carrier protein] + NAD+ <=> Long-chain trans-2-enoyl-[acyl-carrier protein] + NADH + H+ (R13261, EC 1.3.1.118). Catalysed by meromycolic acid enoyl-[acyl-carrier protein] reductase: fabI (K3U93_10435).

This pathway is Metabolic pathways - Mycobacterium malmoense.
KEGG pathway mmam01100
